PEP-dependent transporter in Streptomyces coelicolor A3(2)
Subsystem of scoGEM, a genome-scale metabolic model of Streptomyces coelicolor A3(2). It holds 1 reaction and 5 genes.
The model file names no subsystems; reactions are grouped by the subsystem or pathway that their identifiers have in BiGG, VMH, KEGG or MetaCyc, so a group may be only a fragment of its pathway.

1. D-sorbitol transport via PEP:PTS (SBTpts), EC 2.7.1.69
   Phosphoenolpyruvate [cytoplasm] + D-Sorbitol [extracellular] -> Pyruvate [cytoplasm] + Sorbitol 6-phosphate [cytoplasm]
   Genes: malX and SC1A8A.10 and SCE19A.06 and SCE19A.07 and SCE22.13c